Clostridium_sp_M62 (aitorres2/Analysis-of-Metabolic-Interactions-in-a-Synthetic-Consortium-Including-Butyrogenic-Gut-Microbes): pyrimidine deoxyribonucleotides biosynthesis from CTP
Organism: an organism or community that the file does not name
15 reactions and 61 genes.

1. ATP phosphohydrolase (protein-secreting) (rxn00062_c0), EC 7.6.2.2, 3.6.3.44
   H2O + ATP -> Phosphate + H+ + ADP  (cytosol)
   Genes: ((contig_11_84005_84745 or contig_11_60538_61260 or contig_12_374225_372483 or contig_12_244476_243427 or contig_12_366787_365069 or contig_12_509242_508346 or contig_12_510348_509371 or contig_12_245474_244533 or contig_12_464887_463781 or contig_12_364806_363343 or contig_12_253651_252668 or contig_15_113937_112417 or contig_15_115826_114168 or contig_15_23829_24581 or contig_17_14807_13041 or contig_2_341_1786 or contig_24_196112_195162 or contig_24_75752_74319 or contig_24_197112_196165 or contig_25_27135_25660 or contig_27_8884_10362 or contig_29_93109_91346 or contig_29_94917_93160 or contig_29_126050_124509 or contig_29_43341_42622 or contig_30_136761_135040 or contig_30_134725_133184 or contig_30_53191_54624 or contig_35_102082_101210 or contig_35_103166_102330 or contig_35_58315_56786 or contig_35_42899_43951 or contig_35_83420_82725 or contig_36_65324_63594 or contig_36_63334_61733 or contig_37_41112_39505 or contig_4_196285_194747 or contig_4_61564_60812 or contig_5_17561_16530 or contig_7_8932_7220 or contig_7_6963_5389 or contig_9_152666_151560 or contig_9_1944_1213) and (contig_12_121004_119553 or contig_13_70727_72049 or contig_35_198420_196681) and contig_12_227098_225890 and (contig_12_118520_117210 or contig_35_196561_195281) and contig_12_376001_374229 and contig_15_212853_213812 and (contig_24_110623_111675 or contig_35_199756_198785) and (contig_25_22134_21457 or contig_35_195101_194610) and contig_30_162114_161314 and contig_4_152281_151373 and contig_8_10744_13560) or contig_34_118785_117475

2. ATP:2'-deoxy-5-hydroxymethylcytidine-5'-diphosphate phosphotransferase (rxn00107_c0), EC 2.7.4.6
   ATP + 2'-Deoxy-5-hydroxymethylcytidine-5'-diphosphate <-> ADP + 2'-Deoxy-5-hydroxymethylcytidine-5'-triphosphate  (cytosol)
   Genes: contig_24_53287_52649

3. ATP:UDP phosphotransferase (rxn00117_c0), EC 2.7.4.6
   ATP + UDP <-> ADP + UTP  (cytosol)
   Genes: contig_24_53287_52649

4. ATP:GDP phosphotransferase (rxn00237_c0), EC 2.7.4.6
   ATP + GDP <-> ADP + GTP  (cytosol)
   Genes: contig_24_53287_52649

5. ATP:nucleoside-diphosphate phosphotransferase (rxn00238_c0), EC 2.7.4.6
   ATP + NDP <-> ADP + NTP  (cytosol)
   Genes: contig_24_53287_52649

6. ATP:CDP phosphotransferase (rxn00409_c0), EC 2.7.4.6
   ATP + CDP <-> ADP + CTP  (cytosol)
   Genes: contig_24_53287_52649

7. ATP:IDP phosphotransferase (rxn00515_c0), EC 2.7.4.6
   ATP + IDP <-> ADP + ITP  (cytosol)
   Genes: contig_24_53287_52649

8. ATP:dADP phosphotransferase (rxn00839_c0), EC 2.7.4.6
   ATP + dADP <-> ADP + dATP  (cytosol)
   Genes: contig_24_53287_52649

9. dCMP aminohydrolase (rxn01217_c0), EC 3.5.4.12
   H2O + H+ + dCMP -> NH3 + dUMP  (cytosol)
   Genes: contig_24_133303_132827

10. ATP:dGDP phosphotransferase (rxn01353_c0), EC 2.7.4.6
   ATP + dGDP <-> ADP + dGTP  (cytosol)
   Genes: contig_24_53287_52649

11. ATP:dTDP phosphotransferase (rxn01512_c0), EC 2.7.4.6
   ATP + dTDP <-> ADP + TTP  (cytosol)
   Genes: contig_24_53287_52649

12. ATP:dCDP phosphotransferase (rxn01673_c0), EC 2.7.4.6
   ATP + dCDP <-> ADP + dCTP  (cytosol)
   Genes: contig_24_53287_52649

13. ATP:dUDP phosphotransferase (rxn01678_c0), EC 2.7.4.6
   ATP + dUDP <-> ADP + dUTP  (cytosol)
   Genes: contig_24_53287_52649

14. ATP:dIDP phosphotransferase (rxn02517_c0), EC 2.7.4.6
   ATP + dIDP <-> ADP + dITP  (cytosol)
   Genes: contig_24_53287_52649

15. dCMP deaminase (CMP) (rxn10054_c0), EC 3.5.4.12
   H2O + H+ + CMP -> NH3 + UMP  (cytosol)
   Genes: contig_24_133303_132827

Genes: contig_11_84005_84745, contig_11_60538_61260, contig_12_374225_372483, contig_12_244476_243427, contig_12_366787_365069, contig_12_509242_508346, contig_12_510348_509371, contig_12_245474_244533, contig_12_464887_463781, contig_12_364806_363343, contig_12_253651_252668, contig_15_113937_112417, contig_15_115826_114168, contig_15_23829_24581, contig_17_14807_13041, contig_2_341_1786, contig_24_196112_195162, contig_24_75752_74319, contig_24_197112_196165, contig_25_27135_25660, contig_27_8884_10362, contig_29_93109_91346, contig_29_94917_93160, contig_29_126050_124509, contig_29_43341_42622, contig_30_136761_135040, contig_30_134725_133184, contig_30_53191_54624, contig_35_102082_101210, contig_35_103166_102330, contig_35_58315_56786, contig_35_42899_43951, contig_35_83420_82725, contig_36_65324_63594, contig_36_63334_61733, contig_37_41112_39505, contig_4_196285_194747, contig_4_61564_60812, contig_5_17561_16530, contig_7_8932_7220, contig_7_6963_5389, contig_9_152666_151560, contig_9_1944_1213, contig_12_121004_119553, contig_13_70727_72049, contig_35_198420_196681, contig_12_227098_225890, contig_12_118520_117210, contig_35_196561_195281, contig_12_376001_374229, contig_15_212853_213812, contig_24_110623_111675, contig_35_199756_198785, contig_25_22134_21457, contig_35_195101_194610, contig_30_162114_161314, contig_4_152281_151373, contig_8_10744_13560, contig_34_118785_117475, contig_24_53287_52649, contig_24_133303_132827